A KEGG organism pathway
Organism: Candidatus Paraimprobicoccus trichonymphae (Prokaryotes > Bacteria > Clostridia > Paraimprobicoccus)
Derived from the reference map by orthology, which does not show that the pathway is active here.

[Reaction sequence 1]
1. D-Fructose 6-phosphate <=> D-Glucosamine 6-phosphate. L-Glutamine + D-Fructose 6-phosphate <=> L-Glutamate + D-Glucosamine 6-phosphate (R00768, EC 2.6.1.16). Catalysed by glutamine---fructose-6-phosphate transaminase (isomerizing): RsTaC01_0516.
2. D-Glucosamine 6-phosphate <=> alpha-D-Glucosamine 1-phosphate. alpha-D-Glucosamine 1-phosphate <=> D-Glucosamine 6-phosphate (R02060, EC 5.4.2.10). Catalysed by phosphoglucosamine mutase: RsTaC01_0173.
3. alpha-D-Glucosamine 1-phosphate <=> N-Acetyl-alpha-D-glucosamine 1-phosphate. Acetyl-CoA + alpha-D-Glucosamine 1-phosphate <=> CoA + N-Acetyl-alpha-D-glucosamine 1-phosphate (R05332, EC 2.3.1.157). Catalysed by bifunctional UDP-N-acetylglucosamine pyrophosphorylase / glucosamine-1-phosphate N-acetyltransferase: RsTaC01_0007, RsTaC01_0209.
4. N-Acetyl-alpha-D-glucosamine 1-phosphate <=> UDP-N-acetyl-alpha-D-glucosamine. UTP + N-Acetyl-alpha-D-glucosamine 1-phosphate <=> Diphosphate + UDP-N-acetyl-alpha-D-glucosamine (R00416, EC 2.7.7.23). Catalysed by bifunctional UDP-N-acetylglucosamine pyrophosphorylase / glucosamine-1-phosphate N-acetyltransferase: RsTaC01_0007, RsTaC01_0209.
5. UDP-N-acetyl-alpha-D-glucosamine <=> UDP-N-acetyl-3-(1-carboxyvinyl)-D-glucosamine. Phosphoenolpyruvate + UDP-N-acetyl-alpha-D-glucosamine <=> UDP-N-acetyl-3-(1-carboxyvinyl)-D-glucosamine + Orthophosphate (R00660, EC 2.5.1.7). Catalysed by UDP-N-acetylglucosamine 1-carboxyvinyltransferase: RsTaC01_0647, RsTaC01_0805.
6. UDP-N-acetyl-3-(1-carboxyvinyl)-D-glucosamine <=> UDP-N-acetylmuramate. UDP-N-acetylmuramate + NAD+ <=> UDP-N-acetyl-3-(1-carboxyvinyl)-D-glucosamine + NADH + H+ (R03191, EC 1.3.1.98). Catalysed by UDP-N-acetylmuramate dehydrogenase: RsTaC01_0280. Alternatively: UDP-N-acetylmuramate + NADP+ <=> UDP-N-acetyl-3-(1-carboxyvinyl)-D-glucosamine + NADPH + H+ (R03192, EC 1.3.1.98). Catalysed by UDP-N-acetylmuramate dehydrogenase: RsTaC01_0280.

[Reaction sequence 2 (genes listed for only part of it)]
1. D-Glyceraldehyde 3-phosphate + Pyruvate <=> 1-Deoxy-D-xylulose 5-phosphate. Pyruvate + D-Glyceraldehyde 3-phosphate <=> 1-Deoxy-D-xylulose 5-phosphate + CO2 (R05636, EC 2.2.1.7). Catalysed by 1-deoxy-D-xylulose-5-phosphate synthase: RsTaC01_0748.
2. 1-Deoxy-D-xylulose 5-phosphate <=> 2-C-Methyl-D-erythritol 4-phosphate. 2-C-Methyl-D-erythritol 4-phosphate + NADP+ <=> 1-Deoxy-D-xylulose 5-phosphate + NADPH + H+ (R05688, EC 1.1.1.267). Catalysed by 1-deoxy-D-xylulose-5-phosphate reductoisomerase: RsTaC01_1017.
3. 2-C-Methyl-D-erythritol 4-phosphate <=> 4-(Cytidine 5'-diphospho)-2-C-methyl-D-erythritol. Reaction R05633. No gene is listed for this step.
4. 4-(Cytidine 5'-diphospho)-2-C-methyl-D-erythritol <=> 2-Phospho-4-(cytidine 5'-diphospho)-2-C-methyl-D-erythritol. 4-(Cytidine 5'-diphospho)-2-C-methyl-D-erythritol + ATP <=> 2-Phospho-4-(cytidine 5'-diphospho)-2-C-methyl-D-erythritol + ADP (R05634, EC 2.7.1.148). Catalysed by 4-diphosphocytidyl-2-C-methyl-D-erythritol kinase: RsTaC01_0862.
5. 2-Phospho-4-(cytidine 5'-diphospho)-2-C-methyl-D-erythritol <=> 2-C-Methyl-D-erythritol 2,4-cyclodiphosphate. 2-Phospho-4-(cytidine 5'-diphospho)-2-C-methyl-D-erythritol <=> 2-C-Methyl-D-erythritol 2,4-cyclodiphosphate + CMP (R05637, EC 4.6.1.12). Catalysed by 2-C-methyl-D-erythritol 2,4-cyclodiphosphate synthase: RsTaC01_1074.
6. 2-C-Methyl-D-erythritol 2,4-cyclodiphosphate <=> 1-Hydroxy-2-methyl-2-butenyl 4-diphosphate. 2-C-Methyl-D-erythritol 2,4-cyclodiphosphate + 2 Reduced ferredoxin <=> 1-Hydroxy-2-methyl-2-butenyl 4-diphosphate + H2O + 2 Oxidized ferredoxin (R08689, EC 1.17.7.1). Catalysed by (E)-4-hydroxy-3-methylbut-2-enyl-diphosphate synthase: RsTaC01_0481. Alternatively: 1-Hydroxy-2-methyl-2-butenyl 4-diphosphate + H2O + Oxidized flavodoxin <=> 2-C-Methyl-D-erythritol 2,4-cyclodiphosphate + Reduced flavodoxin (R10859, EC 1.17.7.3). Catalysed by (E)-4-hydroxy-3-methylbut-2-enyl-diphosphate synthase: RsTaC01_0481.
7. 1-Hydroxy-2-methyl-2-butenyl 4-diphosphate <=> Isopentenyl diphosphate. 1-Hydroxy-2-methyl-2-butenyl 4-diphosphate + 2 Reduced ferredoxin + 2 H+ <=> Isopentenyl diphosphate + 2 Oxidized ferredoxin + H2O (R05884, EC 1.17.7.4). Catalysed by 4-hydroxy-3-methylbut-2-en-1-yl diphosphate reductase: RsTaC01_0361.
8. Isopentenyl diphosphate <=> Dimethylallyl diphosphate. Reaction R01123. No gene is listed for this step.

[Reaction sequence 3 (genes listed for only part of it)]
1. L-Aspartate <=> 4-Phospho-L-aspartate. Reaction R00480. No gene is listed for this step.
2. 4-Phospho-L-aspartate <=> L-Aspartate 4-semialdehyde. L-Aspartate 4-semialdehyde + Orthophosphate + NADP+ <=> 4-Phospho-L-aspartate + NADPH + H+ (R02291, EC 1.2.1.11). Catalysed by aspartate-semialdehyde dehydrogenase: RsTaC01_0649.
3. L-Aspartate 4-semialdehyde <=> (2S,4S)-4-Hydroxy-2,3,4,5-tetrahydrodipicolinate. L-Aspartate 4-semialdehyde + Pyruvate <=> (2S,4S)-4-Hydroxy-2,3,4,5-tetrahydrodipicolinate + H2O (R10147, EC 4.3.3.7). Catalysed by 4-hydroxy-tetrahydrodipicolinate synthase: RsTaC01_0771.
4. (2S,4S)-4-Hydroxy-2,3,4,5-tetrahydrodipicolinate <=> 2,3,4,5-Tetrahydrodipicolinate. 2,3,4,5-Tetrahydrodipicolinate + NAD+ + H2O <=> (2S,4S)-4-Hydroxy-2,3,4,5-tetrahydrodipicolinate + NADH + H+ (R04198, EC 1.17.1.8). Catalysed by 4-hydroxy-tetrahydrodipicolinate reductase: RsTaC01_0077. Alternatively: 2,3,4,5-Tetrahydrodipicolinate + NADP+ + H2O <=> (2S,4S)-4-Hydroxy-2,3,4,5-tetrahydrodipicolinate + NADPH + H+ (R04199, EC 1.17.1.8). Catalysed by 4-hydroxy-tetrahydrodipicolinate reductase: RsTaC01_0077.
5. 2,3,4,5-Tetrahydrodipicolinate <=> LL-2,6-Diaminoheptanedioate. LL-2,6-Diaminoheptanedioate + 2-Oxoglutarate <=> 2,3,4,5-Tetrahydrodipicolinate + L-Glutamate + H2O (R07613, EC 2.6.1.83). Catalysed by LL-diaminopimelate aminotransferase: RsTaC01_0305.
6. LL-2,6-Diaminoheptanedioate <=> meso-2,6-Diaminoheptanedioate (R02735, EC 5.1.1.7). Catalysed by diaminopimelate epimerase: RsTaC01_1010.
7. meso-2,6-Diaminoheptanedioate <=> L-Lysine. Reaction R00451. No gene is listed for this step.

[Reaction sequence 4 (genes listed for only part of it)]
1. Glycerone phosphate <=> D-Glyceraldehyde 3-phosphate. D-Glyceraldehyde 3-phosphate <=> Glycerone phosphate (R01015, EC 5.3.1.1). Catalysed by triosephosphate isomerase (TIM): RsTaC01_0733.
2. D-Glyceraldehyde 3-phosphate <=> 3-Phospho-D-glyceroyl phosphate. D-Glyceraldehyde 3-phosphate + Orthophosphate + NAD+ <=> 3-Phospho-D-glyceroyl phosphate + NADH + H+ (R01061, EC 1.2.1.12). Catalysed by glyceraldehyde 3-phosphate dehydrogenase (phosphorylating): RsTaC01_0023.
3. 3-Phospho-D-glyceroyl phosphate <=> 3-Phospho-D-glycerate. ATP + 3-Phospho-D-glycerate <=> ADP + 3-Phospho-D-glyceroyl phosphate (R01512, EC 2.7.2.3). Catalysed by phosphoglycerate kinase: RsTaC01_0224.
4. 3-Phospho-D-glycerate <=> 2-Phospho-D-glycerate. 2-Phospho-D-glycerate <=> 3-Phospho-D-glycerate (R01518, EC 5.4.2.12). Catalysed by 2,3-bisphosphoglycerate-independent phosphoglycerate mutase: RsTaC01_0016.
5. 2-Phospho-D-glycerate <=> Phosphoenolpyruvate. Reaction R00658. No gene is listed for this step.
6. Phosphoenolpyruvate <=> Pyruvate. Reaction R00200. No gene is listed for this step.

[Reaction sequence 5 (genes listed for only part of it)]
1. UMP <=> UDP. ATP + UMP <=> ADP + UDP (R00158, EC 2.7.4.22). Catalysed by uridylate kinase: RsTaC01_0405.
2. UDP <=> UTP. Reaction R00156. No gene is listed for this step.
3. UTP <=> CTP. ATP + UTP + Ammonia <=> ADP + Orthophosphate + CTP (R00571, EC 6.3.4.2). Catalysed by CTP synthase: RsTaC01_0501. Alternatively: ATP + UTP + L-Glutamine + H2O <=> ADP + Orthophosphate + CTP + L-Glutamate (R00573, EC 6.3.4.2). Catalysed by CTP synthase: RsTaC01_0501.
4. CTP <=> CDP. Reaction R00570. No gene is listed for this step.

[Reaction sequence 6 (genes listed for only part of it)]
1. Tetrahydrofolate <=> 5,10-Methylenetetrahydrofolate. Reaction R00945. No gene is listed for this step.
2. 5,10-Methylenetetrahydrofolate <=> 5,10-Methenyltetrahydrofolate. 5,10-Methylenetetrahydrofolate + NADP+ <=> 5,10-Methenyltetrahydrofolate + NADPH (R01220, EC 1.5.1.5). Catalysed by methylenetetrahydrofolate dehydrogenase (NADP+) / methenyltetrahydrofolate cyclohydrolase: RsTaC01_0099.
3. 5,10-Methenyltetrahydrofolate <=> 10-Formyltetrahydrofolate. 5,10-Methenyltetrahydrofolate + H2O <=> 10-Formyltetrahydrofolate + H+ (R01655, EC 3.5.4.9). Catalysed by methylenetetrahydrofolate dehydrogenase (NADP+) / methenyltetrahydrofolate cyclohydrolase: RsTaC01_0099.
4. 10-Formyltetrahydrofolate <=> Tetrahydrofolate. Tetrahydrofolate + Formate + ATP <=> ADP + Orthophosphate + 10-Formyltetrahydrofolate (R00943, EC 6.3.4.3). Catalysed by formate--tetrahydrofolate ligase: RsTaC01_0943.

[Reaction sequence 7 (genes listed for only part of it)]
1. UDP <=> dUDP. Reaction R02018. No gene is listed for this step.
2. dUDP <=> dUTP. Reaction R02331. No gene is listed for this step.
3. dUTP <=> dUMP. dUTP + H2O <=> dUMP + Diphosphate (R02100, EC 3.6.1.23). Catalysed by dUTP diphosphatase: RsTaC01_0059.
4. dUMP <=> dTMP. 5,10-Methylenetetrahydrofolate + dUMP + NADPH + H+ <=> Tetrahydrofolate + dTMP + NADP+ (R06613, EC 2.1.1.148). Catalysed by thymidylate synthase (FAD): RsTaC01_0695.
5. dTMP <=> dTDP. ATP + dTMP <=> ADP + dTDP (R02094, EC 2.7.4.9). Catalysed by dTMP kinase: RsTaC01_0432.
6. dTDP <=> dTTP. Reaction R02093. No gene is listed for this step.

[Reaction sequence 8 (genes listed for only part of it)]
1. L-Methionine <=> S-Adenosyl-L-methionine. Orthophosphate + Diphosphate + S-Adenosyl-L-methionine <=> ATP + L-Methionine + H2O (R00177, EC 2.5.1.6). Catalysed by S-adenosylmethionine synthetase: RsTaC01_0263.
2. S-Adenosyl-L-methionine <=> S-Adenosyl-L-homocysteine. S-Adenosyl-L-methionine + DNA cytosine <=> S-Adenosyl-L-homocysteine + 5-Methylcytosine in DNA (R04858, EC 2.1.1.37). Catalysed by DNA (cytosine-5)-methyltransferase 1: RsTaC01_0897.
3. S-Adenosyl-L-homocysteine <=> L-Homocysteine. Reaction R00192. No gene is listed for this step.
4. L-Serine + L-Homocysteine <=> L-Cystathionine. Reaction R01290. No gene is listed for this step.

[Reaction sequence 9 (genes listed for only part of it)]
1. alpha-D-Glucose <=> alpha-D-Glucose 6-phosphate. Reaction R01786 or R02189. No gene is listed for this step.
2. alpha-D-Glucose 6-phosphate <=> D-Glucose 1-phosphate. D-Glucose 1-phosphate <=> alpha-D-Glucose 6-phosphate (R00959, EC 5.4.2.2). Catalysed by phosphoglucomutase: RsTaC01_0554.
3. D-Glucose 1-phosphate <=> UDP-glucose. UTP + D-Glucose 1-phosphate <=> Diphosphate + UDP-glucose (R00289, EC 2.7.7.9). Catalysed by UTP--glucose-1-phosphate uridylyltransferase: RsTaC01_0293.

[Further reactions]
- Acetoacetyl-[acp] <=> (3R)-3-Hydroxybutanoyl-[acyl-carrier protein]. (3R)-3-Hydroxybutanoyl-[acyl-carrier protein] + NADP+ <=> Acetoacetyl-[acp] + NADPH + H+ (R04533, EC 1.1.1.100). Catalysed by 3-oxoacyl-[acyl-carrier protein] reductase: RsTaC01_0854.
- 3-Oxohexanoyl-[acp] <=> (3R)-3-Hydroxyhexanoyl-[acyl-carrier protein]. (3R)-3-Hydroxyhexanoyl-[acyl-carrier protein] + NADP+ <=> 3-Oxohexanoyl-[acp] + NADPH + H+ (R04953, EC 1.1.1.100). Catalysed by 3-oxoacyl-[acyl-carrier protein] reductase: RsTaC01_0854.
- 3-Oxooctanoyl-[acp] <=> (3R)-3-Hydroxyoctanoyl-[acyl-carrier protein]. (3R)-3-Hydroxyoctanoyl-[acyl-carrier protein] + NADP+ <=> 3-Oxooctanoyl-[acp] + NADPH + H+ (R04536, EC 1.1.1.100). Catalysed by 3-oxoacyl-[acyl-carrier protein] reductase: RsTaC01_0854.
- 3-Oxodecanoyl-[acp] <=> (3R)-3-Hydroxydecanoyl-[acyl-carrier protein]. (3R)-3-Hydroxydecanoyl-[acyl-carrier protein] + NADP+ <=> 3-Oxodecanoyl-[acp] + NADPH (R04534, EC 1.1.1.100). Catalysed by 3-oxoacyl-[acyl-carrier protein] reductase: RsTaC01_0854.
- 3-Oxododecanoyl-[acp] <=> (3R)-3-Hydroxydodecanoyl-[acyl-carrier protein]. (3R)-3-Hydroxydodecanoyl-[acyl-carrier protein] + NADP+ <=> 3-Oxododecanoyl-[acp] + NADPH + H+ (R04964, EC 1.1.1.100). Catalysed by 3-oxoacyl-[acyl-carrier protein] reductase: RsTaC01_0854.
- 3-Oxotetradecanoyl-[acp] <=> (3R)-3-Hydroxytetradecanoyl-[acyl-carrier protein]. (3R)-3-Hydroxytetradecanoyl-[acyl-carrier protein] + NADP+ <=> 3-Oxotetradecanoyl-[acp] + NADPH + H+ (R04566, EC 1.1.1.100). Catalysed by 3-oxoacyl-[acyl-carrier protein] reductase: RsTaC01_0854.
- 3-Oxohexadecanoyl-[acp] <=> (3R)-3-Hydroxypalmitoyl-[acyl-carrier protein]. (3R)-3-Hydroxypalmitoyl-[acyl-carrier protein] + NADP+ <=> 3-Oxohexadecanoyl-[acp] + NADPH + H+ (R04543, EC 1.1.1.100). Catalysed by 3-oxoacyl-[acyl-carrier protein] reductase: RsTaC01_0854.
- Acetaldehyde <=> Acetyl-CoA. Acetaldehyde + CoA + NAD+ <=> Acetyl-CoA + NADH + H+ (R00228, EC 1.2.1.10). Catalysed by acetaldehyde dehydrogenase / alcohol dehydrogenase: RsTaC01_0496.
- Acetyl-CoA <=> Pyruvate. 2 Reduced ferredoxin + Acetyl-CoA + CO2 + 2 H+ <=> 2 Oxidized ferredoxin + Pyruvate + CoA (R01196, EC 1.2.7.1). Catalysed by pyruvate-ferredoxin/flavodoxin oxidoreductase: RsTaC01_0073.
- Acetyl-CoA <=> Pyruvate. Pyruvate + CoA + Oxidized flavodoxin <=> Acetyl-CoA + CO2 + Reduced flavodoxin (R10866, EC 1.2.8.1). Catalysed by pyruvate-ferredoxin/flavodoxin oxidoreductase: RsTaC01_0073.
- 2-Oxoglutarate <=> L-Glutamate. L-Glutamate + NADP+ + H2O <=> 2-Oxoglutarate + Ammonia + NADPH + H+ (R00248, EC 1.4.1.13). Catalysed by glutamate synthase (NADPH) small chain: RsTaC01_0282.
- D-Ribose 5-phosphate <=> D-Ribulose 5-phosphate (R01056, EC 5.3.1.6). Catalysed by ribose 5-phosphate isomerase B: RsTaC01_1111.
- Dihydropteroate <=> Dihydrofolate. ATP + Dihydropteroate + L-Glutamate <=> ADP + Orthophosphate + Dihydrofolate (R02237, EC 6.3.2.12, 6.3.2.17). Catalysed by dihydrofolate synthase / folylpolyglutamate synthase: RsTaC01_0498.
- 5'-Methylthioadenosine <=> S-Methyl-5-thio-D-ribose 1-phosphate. 5'-Methylthioadenosine + Orthophosphate <=> Adenine + S-Methyl-5-thio-D-ribose 1-phosphate (R01402, EC 2.4.2.28). Catalysed by purine-nucleoside/S-methyl-5'-thioadenosine phosphorylase / adenosine deaminase: RsTaC01_0135.
- alpha-D-Glucose 6-phosphate <=> D-Fructose 6-phosphate (R13199, EC 5.3.1.9). Catalysed by glucose-6-phosphate isomerase: RsTaC01_0494.
- CTP + D-Ribitol 5-phosphate <=> CDP-ribitol. CTP + D-Ribitol 5-phosphate <=> Diphosphate + CDP-ribitol (R02921, EC 2.7.7.40). Catalysed by D-ribitol-5-phosphate cytidylyltransferase: RsTaC01_0811.
- alpha-D-Glucose 6-phosphate <=> beta-D-Glucose 6-phosphate (R02739, EC 5.3.1.9). Catalysed by glucose-6-phosphate isomerase: RsTaC01_0494.
- L-Glutamate <=> L-Glutamyl-tRNA(Glu). tRNA(Glu) + L-Glutamate + ATP <=> L-Glutamyl-tRNA(Glu) + Diphosphate + AMP (R05578, EC 6.1.1.17). Catalysed by glutamyl-tRNA synthetase: RsTaC01_0740.
- 3-Ketoglutaryl-[acp] methyl ester <=> 3-Hydroxyglutaryl-[acp] methyl ester. 3-Ketoglutaryl-[acp] methyl ester + NADPH + H+ <=> 3-Hydroxyglutaryl-[acp] methyl ester + NADP+ (R10116, EC 1.1.1.100). Catalysed by 3-oxoacyl-[acyl-carrier protein] reductase: RsTaC01_0854.
- 3-Ketopimeloyl-[acp] methyl ester <=> 3-Hydroxypimeloyl-[acp] methyl ester. 3-Ketopimeloyl-[acp] methyl ester + NADPH + H+ <=> 3-Hydroxypimeloyl-[acp] methyl ester + NADP+ (R10120, EC 1.1.1.100). Catalysed by 3-oxoacyl-[acyl-carrier protein] reductase: RsTaC01_0854.
- Uridine <=> alpha-D-Ribose 1-phosphate. Uridine + Orthophosphate <=> Uracil + alpha-D-Ribose 1-phosphate (R01876, EC 2.4.2.2). Catalysed by pyrimidine-nucleoside phosphorylase: RsTaC01_0704.
- Guanosine <=> alpha-D-Ribose 1-phosphate. Guanosine + Orthophosphate <=> Guanine + alpha-D-Ribose 1-phosphate (R02147, EC 2.4.2.1). Catalysed by purine-nucleoside/S-methyl-5'-thioadenosine phosphorylase / adenosine deaminase: RsTaC01_0135.
- 4-Amino-5-hydroxymethyl-2-methylpyrimidine diphosphate + 2-(2-Carboxy-4-methylthiazol-5-yl)ethyl phosphate <=> Thiamin monophosphate. 4-Amino-5-hydroxymethyl-2-methylpyrimidine diphosphate + 2-(2-Carboxy-4-methylthiazol-5-yl)ethyl phosphate <=> Thiamin monophosphate + Diphosphate + CO2 (R10712, EC 2.5.1.3). Catalysed by thiamine-phosphate pyrophosphorylase: RsTaC01_1001.
- Anthraniloyl-CoA <=> 2-Methylquinolin-4-ol. Anthraniloyl-CoA + 2 Malonyl-CoA <=> 2-Methylquinolin-4-ol + 3 CO2 + 3 CoA (R12049, EC 2.3.1.-). Catalysed by acyl carrier protein: RsTaC01_0130.
- 3-Dehydroquinate <=> 3-Dehydroshikimate. 3-Dehydroquinate <=> 3-Dehydroshikimate + H2O (R03084, EC 4.2.1.10). Catalysed by 3-dehydroquinate dehydratase II: RsTaC01_0457.
- Acetate <=> Acetyl phosphate. ATP + Acetate <=> ADP + Acetyl phosphate (R00315, EC 2.7.2.1). Catalysed by acetate kinase: RsTaC01_0057.
- Adenosine <=> Inosine. Adenosine + H2O <=> Inosine + Ammonia (R01560, EC 3.5.4.4). Catalysed by purine-nucleoside/S-methyl-5'-thioadenosine phosphorylase / adenosine deaminase: RsTaC01_0135.
- Inosine <=> Hypoxanthine. Inosine + Orthophosphate <=> Hypoxanthine + alpha-D-Ribose 1-phosphate (R01863, EC 2.4.2.1). Catalysed by purine-nucleoside/S-methyl-5'-thioadenosine phosphorylase / adenosine deaminase: RsTaC01_0135.
- AMP <=> ADP. ATP + AMP <=> 2 ADP (R00127, EC 2.7.4.3). Catalysed by adenylate kinase: RsTaC01_0670.
- GMP <=> GDP. ATP + GMP <=> ADP + GDP (R00332, EC 2.7.4.8). Catalysed by guanylate kinase: RsTaC01_0434.
- UDP-alpha-D-galactose <=> UDP-glucose. UDP-glucose <=> UDP-alpha-D-galactose (R00291, EC 5.1.3.2). Catalysed by UDP-glucose 4-epimerase: RsTaC01_0453.
- 1-Acyl-sn-glycerol 3-phosphate <=> Phosphatidate. Phosphatidate + CoA <=> 1-Acyl-sn-glycerol 3-phosphate + Acyl-CoA (R02241, EC 2.3.1.51). Catalysed by 1-acyl-sn-glycerol-3-phosphate acyltransferase: RsTaC01_0423.
- 4-Amino-5-hydroxymethyl-2-methylpyrimidine diphosphate + 4-Methyl-5-(2-phosphooxyethyl)thiazole <=> Thiamin monophosphate. 4-Amino-5-hydroxymethyl-2-methylpyrimidine diphosphate + 4-Methyl-5-(2-phosphooxyethyl)thiazole <=> Diphosphate + Thiamin monophosphate (R03223, EC 2.5.1.3). Catalysed by thiamine-phosphate pyrophosphorylase: RsTaC01_1001.
- Phosphatidate <=> CDP-diacylglycerol. CTP + Phosphatidate <=> Diphosphate + CDP-diacylglycerol (R01799, EC 2.7.7.41). Catalysed by phosphatidate cytidylyltransferase: RsTaC01_0548.
- D-Glucose 1-phosphate <=> D-Glucose 6-phosphate (R08639, EC 5.4.2.2). Catalysed by phosphoglucomutase: RsTaC01_0554.
- Glucosyl-4,4'-diaponeurosporenoate <=> Staphyloxanthin (R07656, EC 2.3.1.-). Catalysed by glycosyl-4,4'-diaponeurosporenoate acyltransferase: RsTaC01_0113.
- 3-Oxostearoyl-[acp] <=> (3R)-3-Hydroxyoctadecanoyl-[acyl-carrier protein]. 3-Oxostearoyl-[acp] + NADPH + H+ <=> (3R)-3-Hydroxyoctadecanoyl-[acyl-carrier protein] + NADP+ (R07763, EC 1.1.1.100). Catalysed by 3-oxoacyl-[acyl-carrier protein] reductase: RsTaC01_0854.
- CoA <=> Acyl-carrier protein. CoA + Apo-[acyl-carrier protein] <=> Adenosine 3',5'-bisphosphate + Acyl-carrier protein (R01625, EC 2.7.8.7). Catalysed by holo-[acyl-carrier protein] synthase: RsTaC01_0438.
- L-Glutamate <=> D-Glutamate (R00260, EC 5.1.1.3). Catalysed by glutamate racemase: RsTaC01_1131.
- 2-Oxoglutarate <=> L-Glutamate. 2 L-Glutamate + NADP+ <=> L-Glutamine + 2-Oxoglutarate + NADPH + H+ (R00114, EC 1.4.1.13). Catalysed by glutamate synthase (NADPH) small chain: RsTaC01_0282.
- D-Alanine <=> D-Alanyl-D-alanine. ATP + 2 D-Alanine <=> ADP + Orthophosphate + D-Alanyl-D-alanine (R01150, EC 6.3.2.4). Catalysed by D-alanine-D-alanine ligase: RsTaC01_0696.
- L-Cysteine + [Enzyme]-cysteine <=> [Enzyme]-S-sulfanylcysteine. [Enzyme]-cysteine + L-Cysteine <=> [Enzyme]-S-sulfanylcysteine + L-Alanine (R07460, EC 2.8.1.7). Catalysed by cysteine desulfurase: RsTaC01_0279.
- Glycerone phosphate <=> Methylglyoxal. Glycerone phosphate <=> Methylglyoxal + Orthophosphate (R01016, EC 4.2.3.3). Catalysed by methylglyoxal synthase: RsTaC01_0120.
- D-Ribulose 5-phosphate <=> D-Ribitol 5-phosphate. D-Ribitol 5-phosphate + NADP+ <=> D-Ribulose 5-phosphate + NADPH + H+ (R01525, EC 1.1.1.405). Catalysed by ribitol-5-phosphate 2-dehydrogenase (NADP+): RsTaC01_0810.
- GTP <=> dGTP. GTP + Formate <=> dGTP + CO2 + H2O (R11633, EC 1.1.98.6). Catalysed by ribonucleoside-triphosphate reductase (formate): RsTaC01_1095.
- Tetrahydrofolate <=> 10-Formyltetrahydrofolate. L-Methionyl-tRNA + 10-Formyltetrahydrofolate <=> Tetrahydrofolate + N-Formylmethionyl-tRNA (R03940, EC 2.1.2.9). Catalysed by methionyl-tRNA formyltransferase: RsTaC01_1025.
- Adenosine <=> Adenine. Adenosine + Orthophosphate <=> Adenine + alpha-D-Ribose 1-phosphate (R01561, EC 2.4.2.1). Catalysed by purine-nucleoside/S-methyl-5'-thioadenosine phosphorylase / adenosine deaminase: RsTaC01_0135.
- dADP <=> dAMP. ATP + dAMP <=> ADP + dADP (R01547, EC 2.7.4.3). Catalysed by adenylate kinase: RsTaC01_0670.
- ATP <=> dATP. ATP + Formate <=> dATP + CO2 + H2O (R11634, EC 1.1.98.6). Catalysed by ribonucleoside-triphosphate reductase (formate): RsTaC01_1095.
- Dimethylallyl diphosphate <=> tRNA containing 6-isopentenyladenosine. Dimethylallyl diphosphate + tRNA adenine <=> Diphosphate + tRNA containing 6-isopentenyladenosine (R01122, EC 2.5.1.75). Catalysed by tRNA dimethylallyltransferase: RsTaC01_0447.
- alpha-D-Glucose 6-phosphate <=> alpha-D-Glucose. Protein N(pi)-phospho-L-histidine + D-Glucose <=> Protein histidine + alpha-D-Glucose 6-phosphate (R02738, EC 2.7.1.199). Catalysed by sugar PTS system EIIA component: RsTaC01_0248; maltose/glucose PTS system EIICB component: RsTaC01_0264.
- Cytidine <=> Cytosine. Cytidine + Orthophosphate <=> Cytosine + alpha-D-Ribose 1-phosphate (R02296, EC 2.4.2.2). Catalysed by pyrimidine-nucleoside phosphorylase: RsTaC01_0704.
- CDP <=> CMP. ATP + CMP <=> ADP + CDP (R00512, EC 2.7.4.25). Catalysed by CMP/dCMP kinase: RsTaC01_0602.
- dUDP <=> dUMP. ATP + dUMP <=> ADP + dUDP (R02098, EC 2.7.4.9). Catalysed by dTMP kinase: RsTaC01_0432.
- dUTP <=> UTP. UTP + Formate <=> dUTP + CO2 + H2O (R11635, EC 1.1.98.6). Catalysed by ribonucleoside-triphosphate reductase (formate): RsTaC01_1095.
- CTP <=> dCTP. CTP + Formate <=> dCTP + CO2 + H2O (R11636, EC 1.1.98.6). Catalysed by ribonucleoside-triphosphate reductase (formate): RsTaC01_1095.
- alpha-D-Ribose 1-phosphate <=> D-Ribose 5-phosphate (R01057, EC 5.4.2.2, 5.4.2.7). Catalysed by phosphoglucomutase: RsTaC01_0554; phosphopentomutase: RsTaC01_0933.
- Thiamin diphosphate <=> Thiamin triphosphate. Thiamin diphosphate + ADP <=> Thiamin triphosphate + AMP (R11319, EC 2.7.4.3). Catalysed by adenylate kinase: RsTaC01_0670.
- meso-2,6-Diaminoheptanedioate <=> UDP-N-acetylmuramoyl-L-alanyl-gamma-D-glutamyl-meso-2,6-diaminopimelate. ATP + UDP-N-acetylmuramoyl-L-alanyl-D-glutamate + meso-2,6-Diaminoheptanedioate <=> ADP + Orthophosphate + UDP-N-acetylmuramoyl-L-alanyl-gamma-D-glutamyl-meso-2,6-diaminopimelate (R02788, EC 6.3.2.13). Catalysed by UDP-N-acetylmuramoyl-L-alanyl-D-glutamate--2,6-diaminopimelate ligase: RsTaC01_0166.
- UDP-N-acetylmuramoyl-L-alanyl-gamma-D-glutamyl-meso-2,6-diaminopimelate <=> UDP-N-acetylmuramoyl-L-alanyl-D-glutamyl-6-carboxy-L-lysyl-D-alanyl-D-alanine. ATP + UDP-N-acetylmuramoyl-L-alanyl-gamma-D-glutamyl-meso-2,6-diaminopimelate + D-Alanyl-D-alanine <=> ADP + Orthophosphate + UDP-N-acetylmuramoyl-L-alanyl-D-glutamyl-6-carboxy-L-lysyl-D-alanyl-D-alanine (R04617, EC 6.3.2.10). Catalysed by UDP-N-acetylmuramoyl-tripeptide--D-alanyl-D-alanine ligase: RsTaC01_0165.
- UDP-N-acetylmuramoyl-L-alanyl-D-glutamyl-6-carboxy-L-lysyl-D-alanyl-D-alanine <=> Undecaprenyl-diphospho-N-acetylmuramoyl-L-alanyl-D-glutamyl-meso-2,6-diaminopimeloyl-D-alanyl-D-alanine. UDP-N-acetylmuramoyl-L-alanyl-D-glutamyl-6-carboxy-L-lysyl-D-alanyl-D-alanine + di-trans,poly-cis-Undecaprenyl phosphate <=> UMP + Undecaprenyl-diphospho-N-acetylmuramoyl-L-alanyl-D-glutamyl-meso-2,6-diaminopimeloyl-D-alanyl-D-alanine (R05630, EC 2.7.8.13). Catalysed by phospho-N-acetylmuramoyl-pentapeptide-transferase: RsTaC01_0584.
- Undecaprenyl-diphospho-N-acetylmuramoyl-L-alanyl-D-glutamyl-meso-2,6-diaminopimeloyl-D-alanyl-D-alanine <=> Undecaprenyl-diphospho-N-acetylmuramoyl-(N-acetylglucosamine)-L-alanyl-D-glutamyl-meso-2,6-diaminopimeloyl-D-alanyl-D-alanine. Undecaprenyl-diphospho-N-acetylmuramoyl-L-alanyl-D-glutamyl-meso-2,6-diaminopimeloyl-D-alanyl-D-alanine + UDP-N-acetyl-alpha-D-glucosamine <=> Undecaprenyl-diphospho-N-acetylmuramoyl-(N-acetylglucosamine)-L-alanyl-D-glutamyl-meso-2,6-diaminopimeloyl-D-alanyl-D-alanine + UDP (R05032, EC 2.4.1.227). Catalysed by UDP-N-acetylglucosamine--N-acetylmuramyl-(pentapeptide) pyrophosphoryl-undecaprenol N-acetylglucosamine transferase: RsTaC01_0159.
- NAD+ <=> NADP+. ATP + NAD+ <=> ADP + NADP+ (R00104, EC 2.7.1.23). Catalysed by NAD+ kinase: RsTaC01_0497.
- dGDP <=> dGMP. ATP + dGMP <=> ADP + dGDP (R02090, EC 2.7.4.8). Catalysed by guanylate kinase: RsTaC01_0434.
- dCDP <=> dCMP. ATP + dCMP <=> ADP + dCDP (R01665, EC 2.7.4.25). Catalysed by CMP/dCMP kinase: RsTaC01_0602.
- L-Alanine <=> D-Alanine (R00401, EC 5.1.1.1). Catalysed by alanine racemase: RsTaC01_0364.
- Thymine <=> Thymidine. Thymidine + Orthophosphate <=> Thymine + 2-Deoxy-D-ribose 1-phosphate (R01570, EC 2.4.2.2). Catalysed by pyrimidine-nucleoside phosphorylase: RsTaC01_0704.
- Thymidine <=> dTMP. ATP + Thymidine <=> ADP + dTMP (R01567, EC 2.7.1.21). Catalysed by thymidine kinase: RsTaC01_0977.
- Propanoate <=> Propanoyl phosphate. ATP + Propanoate <=> ADP + Propanoyl phosphate (R01353, EC 2.7.2.1). Catalysed by acetate kinase: RsTaC01_0057.
- 3,4-Dihydroxymandelaldehyde <=> 3,4-Dihydroxyphenylethyleneglycol. 3,4-Dihydroxyphenylethyleneglycol + NAD+ <=> 3,4-Dihydroxymandelaldehyde + NADH + H+ (R04880, EC 1.1.1.1). Catalysed by acetaldehyde dehydrogenase / alcohol dehydrogenase: RsTaC01_0496.
- 3'-Phosphoadenylyl sulfate <=> Adenylyl sulfate. 3'-Phosphoadenylyl sulfate + H2O <=> Adenylyl sulfate + Orthophosphate (R00508, EC 3.1.3.7). Catalysed by bifunctional oligoribonuclease and PAP phosphatase NrnA: RsTaC01_0961.
- sn-Glycerol 3-phosphate <=> Glycerone phosphate. sn-Glycerol 3-phosphate + NAD+ <=> Glycerone phosphate + NADH + H+ (R00842, EC 1.1.1.94). Catalysed by glycerol-3-phosphate dehydrogenase (NAD(P)+): RsTaC01_0756.
- sn-Glycerol 3-phosphate <=> Glycerone phosphate. sn-Glycerol 3-phosphate + NADP+ <=> Glycerone phosphate + NADPH + H+ (R00844, EC 1.1.1.94). Catalysed by glycerol-3-phosphate dehydrogenase (NAD(P)+): RsTaC01_0756.
- sn-Glycerol 3-phosphate <=> 1-Acyl-sn-glycerol 3-phosphate. Acyl phosphate + sn-Glycerol 3-phosphate <=> 1-Acyl-sn-glycerol 3-phosphate + Orthophosphate (R12241, EC 2.3.1.275). Catalysed by acyl phosphate:glycerol-3-phosphate acyltransferase: RsTaC01_0966.
- 1,2-Diacyl-sn-glycerol <=> Phosphatidate. ATP + 1,2-Diacyl-sn-glycerol <=> ADP + Phosphatidate (R02240, EC 2.7.1.107). Catalysed by diacylglycerol kinase (ATP): RsTaC01_0952.
- 1,2-Diacyl-sn-glycerol <=> 3-D-Glucosyl-1,2-diacylglycerol. UDP-glucose + 1,2-Diacyl-sn-glycerol <=> UDP + 3-D-Glucosyl-1,2-diacylglycerol (R02689, EC 2.4.1.315). Catalysed by processive 1,2-diacylglycerol beta-glucosyltransferase: RsTaC01_0202, RsTaC01_1034.
- 3-D-Glucosyl-1,2-diacylglycerol <=> Diglucosyldiacylglycerol. 3-D-Glucosyl-1,2-diacylglycerol + UDP-glucose <=> Diglucosyldiacylglycerol + UDP (R04377, EC 2.4.1.315). Catalysed by processive 1,2-diacylglycerol beta-glucosyltransferase: RsTaC01_0202, RsTaC01_1034.
- CDP-diacylglycerol <=> Phosphatidylglycerophosphate. CDP-diacylglycerol + sn-Glycerol 3-phosphate <=> CMP + Phosphatidylglycerophosphate (R01801, EC 2.7.8.5). Catalysed by CDP-diacylglycerol---glycerol-3-phosphate 3-phosphatidyltransferase: RsTaC01_0873.
- CDP-diacylglycerol + Phosphatidylglycerol <=> Cardiolipin. Phosphatidylglycerol + CDP-diacylglycerol <=> Cardiolipin + CMP (R02030, EC 2.7.8.41). Catalysed by cardiolipin synthase (CMP-forming): RsTaC01_0046.
- D-Glucose 6-phosphate <=> D-Fructose 6-phosphate (R00771, EC 5.3.1.9). Catalysed by glucose-6-phosphate isomerase: RsTaC01_0494.
- L-Asparagine <=> L-Aspartate. ATP + L-Aspartate + L-Glutamine + H2O <=> AMP + Diphosphate + L-Asparagine + L-Glutamate (R00578, EC 6.3.5.4). Catalysed by asparagine synthase (glutamine-hydrolysing): RsTaC01_0456, RsTaC01_0684.
- Ethanol <=> Acetaldehyde. Ethanol + NAD+ <=> Acetaldehyde + NADH + H+ (R00754, EC 1.1.1.1). Catalysed by acetaldehyde dehydrogenase / alcohol dehydrogenase: RsTaC01_0496.
- Butanal <=> Butanoyl-CoA. Butanal + CoA + NAD+ <=> Butanoyl-CoA + NADH + H+ (R01172, EC 1.2.1.10). Catalysed by acetaldehyde dehydrogenase / alcohol dehydrogenase: RsTaC01_0496.
- Deoxyuridine <=> dUMP. ATP + Deoxyuridine <=> ADP + dUMP (R02099, EC 2.7.1.21). Catalysed by thymidine kinase: RsTaC01_0977.
- Deoxyuridine <=> Uracil. Deoxyuridine + Orthophosphate <=> Uracil + 2-Deoxy-D-ribose 1-phosphate (R02484, EC 2.4.2.2). Catalysed by pyrimidine-nucleoside phosphorylase: RsTaC01_0704.
- beta-D-Fructose 6-phosphate <=> alpha-D-Glucose 6-phosphate. alpha-D-Glucose 6-phosphate <=> beta-D-Fructose 6-phosphate (R02740, EC 5.3.1.9). Catalysed by glucose-6-phosphate isomerase: RsTaC01_0494.
- 2-Deoxy-D-ribose 1-phosphate <=> 2-Deoxy-D-ribose 5-phosphate (R02749, EC 5.4.2.7). Catalysed by phosphopentomutase: RsTaC01_0933.
- 3-Oxoacyl-[acyl-carrier protein] <=> (3R)-3-Hydroxyacyl-[acyl-carrier protein]. (3R)-3-Hydroxyacyl-[acyl-carrier protein] + NADP+ <=> 3-Oxoacyl-[acyl-carrier protein] + NADPH + H+ (R02767, EC 1.1.1.100). Catalysed by 3-oxoacyl-[acyl-carrier protein] reductase: RsTaC01_0854.
- UDP-N-acetylmuramoyl-L-alanine <=> UDP-N-acetylmuramoyl-L-alanyl-D-glutamate. ATP + UDP-N-acetylmuramoyl-L-alanine + D-Glutamate <=> ADP + Orthophosphate + UDP-N-acetylmuramoyl-L-alanyl-D-glutamate (R02783, EC 6.3.2.9). Catalysed by UDP-N-acetylmuramoylalanine--D-glutamate ligase: RsTaC01_0056.
- UDP-N-acetylmuramoyl-L-alanyl-gamma-D-glutamyl-L-lysine <=> UDPMurNAc(oyl-L-Ala-D-gamma-Glu-L-Lys-D-Ala-D-Ala). ATP + UDP-N-acetylmuramoyl-L-alanyl-gamma-D-glutamyl-L-lysine + D-Alanyl-D-alanine <=> ADP + Orthophosphate + UDPMurNAc(oyl-L-Ala-D-gamma-Glu-L-Lys-D-Ala-D-Ala) (R04573, EC 6.3.2.10). Catalysed by UDP-N-acetylmuramoyl-tripeptide--D-alanyl-D-alanine ligase: RsTaC01_0165.
- UDPMurNAc(oyl-L-Ala-D-gamma-Glu-L-Lys-D-Ala-D-Ala) <=> MurAc(oyl-L-Ala-D-gamma-Glu-L-Lys-D-Ala-D-Ala)-diphospho-undecaprenol. UDPMurNAc(oyl-L-Ala-D-gamma-Glu-L-Lys-D-Ala-D-Ala) + di-trans,poly-cis-Undecaprenyl phosphate <=> UMP + MurAc(oyl-L-Ala-D-gamma-Glu-L-Lys-D-Ala-D-Ala)-diphospho-undecaprenol (R05629, EC 2.7.8.13). Catalysed by phospho-N-acetylmuramoyl-pentapeptide-transferase: RsTaC01_0584.
- MurAc(oyl-L-Ala-D-gamma-Glu-L-Lys-D-Ala-D-Ala)-diphospho-undecaprenol <=> Undecaprenyl-diphospho-N-acetylmuramoyl-(N-acetylglucosamine)-L-alanyl-gamma-D-glutamyl-L-lysyl-D-alanyl-D-alanine. MurAc(oyl-L-Ala-D-gamma-Glu-L-Lys-D-Ala-D-Ala)-diphospho-undecaprenol + UDP-N-acetyl-alpha-D-glucosamine <=> Undecaprenyl-diphospho-N-acetylmuramoyl-(N-acetylglucosamine)-L-alanyl-gamma-D-glutamyl-L-lysyl-D-alanyl-D-alanine + UDP (R05662, EC 2.4.1.227). Catalysed by UDP-N-acetylglucosamine--N-acetylmuramyl-(pentapeptide) pyrophosphoryl-undecaprenol N-acetylglucosamine transferase: RsTaC01_0159.
- UDP-N-acetylmuramoyl-L-alanine <=> UDP-N-acetylmuramate. ATP + UDP-N-acetylmuramate + L-Alanine <=> ADP + Orthophosphate + UDP-N-acetylmuramoyl-L-alanine (R03193, EC 6.3.2.8). Catalysed by UDP-N-acetylmuramate--alanine ligase: RsTaC01_0370.
- D-Allose 6-phosphate <=> D-Allulose 6-phosphate (R09030, EC 5.3.1.6). Catalysed by ribose 5-phosphate isomerase B: RsTaC01_1111.
- Glutaminyl-tRNA <=> L-Glutamine. ATP + L-Glutamine + tRNA(Gln) <=> AMP + Diphosphate + Glutaminyl-tRNA (R03652, EC 6.1.1.18). Catalysed by glutaminyl-tRNA synthetase: RsTaC01_0706.
- Glutaminyl-tRNA <=> L-Glutamyl-tRNA(Gln). Glutaminyl-tRNA + L-Glutamate + Orthophosphate + ADP <=> L-Glutamyl-tRNA(Gln) + L-Glutamine + ATP + H2O (R03905, EC 6.3.5.7). Catalysed by aspartyl-tRNA(Asn)/glutamyl-tRNA(Gln) amidotransferase subunit A: RsTaC01_0286; aspartyl-tRNA(Asn)/glutamyl-tRNA(Gln) amidotransferase subunit B: RsTaC01_0938; aspartyl-tRNA(Asn)/glutamyl-tRNA(Gln) amidotransferase subunit C: RsTaC01_0407.
- L-Selenomethionine <=> Selenomethionyl-tRNA(Met). ATP + L-Selenomethionine + tRNA(Met) <=> AMP + Diphosphate + Selenomethionyl-tRNA(Met) (R04773, EC 6.1.1.10). Catalysed by methionyl-tRNA synthetase: RsTaC01_0640.
- trans-3-Chloroallyl aldehyde <=> trans-3-Chloro-2-propene-1-ol. trans-3-Chloro-2-propene-1-ol + NAD+ <=> trans-3-Chloroallyl aldehyde + NADH + H+ (R05233, EC 1.1.1.1). Catalysed by acetaldehyde dehydrogenase / alcohol dehydrogenase: RsTaC01_0496.
- cis-3-Chloroallyl aldehyde <=> cis-3-Chloro-2-propene-1-ol. cis-3-Chloro-2-propene-1-ol + NAD+ <=> cis-3-Chloroallyl aldehyde + NADH + H+ (R05234, EC 1.1.1.1). Catalysed by acetaldehyde dehydrogenase / alcohol dehydrogenase: RsTaC01_0496.
- Acyl-[acyl-carrier protein] <=> Acyl phosphate. Acyl-[acyl-carrier protein] + Orthophosphate <=> Acyl phosphate + Acyl-carrier protein (R12240, EC 2.3.1.274). Catalysed by phosphate acyltransferase: RsTaC01_0856.

[Other genes on the map]
- RsTaC01_0414: V-type ATP synthase subunit A [K02117; EC 7.1.2.2, 7.2.2.1]
- RsTaC01_0413: V-type ATP synthase subunit B [K02118]
- RsTaC01_0495: V-type ATP synthase subunit D [K02120]
- RsTaC01_0416: ATP synthase subunit F [K02122]
- RsTaC01_0419: V-type ATP synthase subunit I [K02123]
- RsTaC01_0417: ATP synthase subunit C [K02124]
- RsTaC01_0806: transglycosylase domain-containing protein [K05366; EC 2.4.99.28, 3.4.16.4]
- RsTaC01_0028: penicillin-binding protein 2 [K05515; EC 3.4.16.4]
- RsTaC01_0836: penicillin-binding protein [K05515; EC 3.4.16.4]
- RsTaC01_0088: D-alanyl-D-alanine carboxypeptidase [K07258; EC 3.4.16.4]
- RsTaC01_1027: D-alanyl-D-alanine carboxypeptidase [K07258; EC 3.4.16.4]
- RsTaC01_0817: D-alanyl-D-alanine carboxypeptidase family protein [K07260; EC 3.4.17.14]
- RsTaC01_0082: stage V sporulation protein D [K08384]

The pathway described above: Metabolic pathways - Candidatus Paraimprobicoccus trichonymphae
KEGG pathway ptrh01100
Class: Pathway map

[Modules complete in this genome]
- Pyruvate oxidation, pyruvate => acetyl-CoA (M00307)
- UDP-GlcNAc biosynthesis, prokaryotes, Fru-6P => UDP-GlcNAc (M00909)
- UDP-MurNAc biosynthesis, Fru-6P => UDP-MurNAc (M00995)

[Related pathways]
- Glycolysis / Gluconeogenesis; Pentose phosphate pathway; Pentose and glucuronate interconversions; Fructose and mannose metabolism; Galactose metabolism; Fatty acid biosynthesis; Oxidative phosphorylation; Purine metabolism; Pyrimidine metabolism; Alanine, aspartate and glutamate metabolism; Glycine, serine and threonine metabolism; Monobactam biosynthesis; Cysteine and methionine metabolism; Lysine biosynthesis; D-Amino acid metabolism; Starch and sucrose metabolism; Amino sugar and nucleotide sugar metabolism; O-Antigen nucleotide sugar biosynthesis; Peptidoglycan biosynthesis; Teichoic acid biosynthesis; Glycerolipid metabolism; Glycerophospholipid metabolism; Pyruvate metabolism; Chloroalkane and chloroalkene degradation; Naphthalene degradation; Propanoate metabolism; Butanoate metabolism; One carbon pool by folate; Methane metabolism; Carbon fixation by Calvin cycle; Other carbon fixation pathways; Thiamine metabolism; Biotin metabolism; Folate biosynthesis; Terpenoid backbone biosynthesis
